SRR9275185.asm1 (Gibbons-Lab/2021_microbiome_course_data): genome-scale metabolic model of an organism or community that the file does not name
File SRR9275185.asm1.xml.gz in the GitHub repository Gibbons-Lab/2021_microbiome_course_data.
Description: This model was built with CarveMe version 1.5.1

The model has 2226 reactions, 1416 metabolites and 554 genes. Metabolites by compartment: cytosol 964, extracellular space 232, periplasm 220.
The model file names no subsystems; reactions are grouped by the subsystem or pathway that their identifiers have in BiGG, VMH, KEGG or MetaCyc, so a group may be only a fragment of its pathway.

Subsystems (reactions, genes):
- Exchange and demand reactions: 231, 0
- Transport, Inner Membrane: 204, 96
- Transport: 165, 107
- Alternate Carbon Metabolism: 107, 76
- Cofactor and Prosthetic Group Biosynthesis: 103, 71
- Glycerophospholipid metabolism: 94, 9
- Nucleotide Salvage Pathway: 83, 45
- Transport, Outer Membrane Porin: 79, 1
- PHAs Metabolism: 73, 1
- Fatty Acid Metabolism: 65, 12
- Cell Envelope Biosynthesis: 48, 23
- Transport, extracellular: 46, 30
- Reactions with no subsystem: 45, 29
- Inorganic Ion Transport and Metabolism: 44, 39
- Amino Acid Metabolism: 40, 24
- Arginine and proline metabolism: 33, 21
- Membrane Lipid Metabolism: 33, 4
- Purine and Pyrimidine Biosynthesis: 28, 32
- Methionine Metabolism: 28, 22
- Glycolysis / Gluconeogenesis: 23, 25
- Tyrosine, Tryptophan, and Phenylalanine Metabolism: 23, 25
- Valine, leucine, and isoleucine metabolism: 20, 16
- Transport, Outer Membrane: 19, 0
- Cofactor and Prosthetic Group Metabolism: 19, 16
- Amino acids and related molecules: 17, 10
- Histidine metabolism: 16, 13
- Threonine and Lysine Metabolism: 16, 19
- Butanoate metabolism: 15, 9
- Nucleotide Metabolism: 14, 14
- Pentose phosphate pathway: 14, 12
- Murein Recycling: 13, 8
- Cysteine Metabolism: 13, 13
- Pyruvate metabolism: 13, 16
- Citric Acid Cycle: 13, 16
- Oxidative Phosphorylation: 13, 18
- Starch and sucrose metabolism: 13, 12
- Folate Metabolism: 13, 13
- ATP-driven transport: 12, 14
- Purine metabolism: 11, 10
- Alternate Carbon and Nitrogen source, Amines and Polyamines Metabolism: 11, 2
- Glycine and Serine Metabolism: 10, 16
- Xenobiotic tolerance: 10, 1
- Carbohydrates and related molecules: 9, 5
- Glycine, serine and threonine metabolism: 8, 8
- Polyprenyl Metabolism: 8, 3
- Metabolite Repair: 8, 1
- Nucleotides and nucleic acids: 8, 3
- Fructose and mannose metabolism: 7, 8
- Alanine and Aspartate Metabolism: 7, 12
- Secondary transporters: 7, 4
- Fatty acid activation: 7, 6
- Lipid Metabolism: 7, 3
- Glutamate metabolism: 7, 12
- Transport, ABC system: 6, 9
- Pentose and glucuronate interconversions: 6, 3
- Nitrogen metabolism: 6, 3
- Valine, leucine and isoleucine degradation: 6, 4
- Iron uptake and metabolism: 6, 2
- Transport of unknown mechanism: 5, 0
- Redox Metabolism: 5, 6
- Pyrimidine metabolism: 5, 4
- Folate biosynthesis: 5, 3
- Vitamins and Cofactor Biosynthesis: 5, 1
- Murein Biosynthesis: 5, 4
- Fatty Acid Degradation: 4, 7
- Thiamine metabolism: 4, 2
- Methylglyoxal Metabolism: 4, 8
- Aromatic Compound degradation: 4, 2
- Transport, solvent extrusion: 4, 2
- Glyoxylate and dicarboxylate metabolism: 4, 4
- Glyoxylate Metabolism: 4, 3
- Sterol Biosynthesis: 4, 1
- Fatty acid synthesis: 4, 1
- Xylan Metabolism: 4, 2
- Anaplerotic Reactions: 4, 5
- Central Metabolism: 3, 3
- Alanine, aspartate and glutamate metabolism: 3, 2
- Lysine metabolism: 3, 4
- Amino acid metabolism: Valine, Leucine and Isoleucine biosynthesis: 3, 3
- Lysine biosynthesis: 3, 3
- Nucleotides: 3, 1
- Purine metabolism (De novo): 3, 4
- Tryptophan metabolism: 3, 5
- Nicotinate and nicotinamide metabolism: 3, 2
- NAD Metabolism: 3, 2
- Phosphate and sulfur: 3, 0
- PEP-dependent transporter: 3, 2
- Galactose metabolism: 3, 2
- Carbohydrate Metabolism: 3, 1
- Vitamin B6 metabolism: 3, 1
- Cell Wall/Membrane/Envelope Metabolism: 3, 2
- Ubiquinone and other terpenoid-quinone biosynthesis: 2, 0
- Riboflavin metabolism: 2, 2
- Selenoamino acid metabolism: 2, 2
- Stickland Reaction: 2, 2
- Glycerolipid metabolism: 2, 7
- Lysine degradation: 2, 0
- Other Amino Acid Metabolism: 2, 4
- One carbon pool by folate: 2, 1
- Pyrimidine catabolism: 2, 2
- Alternate Carbon, Ascorbate and Aldarate Metabolism: 2, 1
- Cholesterol metabolism: 2, 2
- Energy Production and Conversion: 2, 1
- Glucan Metabolism: 2, 2
- Lipids: 2, 1
- Mannan Metabolism: 2, 0
- Terpenoid backbone biosynthesis: 2, 1
- Inositol phosphate metabolism: 2, 1
- Propanoate metabolism: 2, 2
- Mannitol Metabolism: 2, 1
- Sulfur metabolism: 2, 0
- Channel-type facilitator: 2, 2
- Biomass and maintenance functions: 2, 1
- TCA cycle: 2, 3
- Gluconeogenesis: 2, 1
- Phosphonate and phosphate metabolism: 2, 1
- Inorganic polyphosphates metabolism: 2, 1
- Aminosugar metabolism: 2, 2
- 1 2 Propanediol Catabolism: 1, 0
- Pantothenate and CoA biosynthesis: 1, 0
- Aromatic Compounds Degradation, B Ketoadipate pathway: 1, 0
- Benzoate degradation: 1, 0
- Urea cycle and metabolism of amino groups: 1, 1
- Aromatic Acid Breakdown: 1, 1
- Aminosugars metabolism: 1, 1
- Alternate Carbon, Butanediol Metabolism: 1, 1
- Pyruvate Met: 1, 1
- aminophosphonate metabolism: 1, 0
- Coenzymes and prosthetic groups: 1, 1
- Amino acid metabolism: Cysteine and Methionine metabolism: 1, 1
- IMP Biosynthesis: 1, 2
- Ubiquinone Biosynthesis: 1, 0
- Phenylalanine, tyrosine and tryptophan biosynthesis: 1, 2
- beta-Alanine metabolism: 1, 1
- Cofactor and Prosthetic Group Biosynthesis, Pantothenate and CoA Biosynthesis: 1, 1
- Alternate Carbon and Nitrogen source, Dipeptide Metabolism: 1, 1
- Cell Envelope Biosynthesis, Cellulose Metabolism: 1, 1
- Other function: 1, 1
- Carbon metabolism: 1, 0
- Alternate Carbon and Nitrogen source, Ectoine Metabolism: 1, 1
- Methionine Salvage: 1, 0
- Membrane bioenergetics: 1, 0
- Glutathione metabolism: 1, 1
- Hydrogen production: 1, 0
- Phenylacetyl-CoA pathway: 1, 1
- Sulfite metabolism: 1, 0
- Citrate cycle (TCA cycle): 1, 1
- Fatty acid elongation: 1, 1
- L-alpha-aminoadipic acid (L-AAA) biosynthesis: 1, 0
- Laminarine Metabolism: 1, 2
- Cysteine and methionine metabolism: 1, 0
- Other: 1, 0
- NO3 transport: 1, 0
- Nitrite metabolism: 1, 1
- ORN transport: 1, 1
- Phenylalanine metabolism: 1, 0
- Aromatic Compounds Degradation, Phenylacetyl CoA Catabolom: 1, 0
- Pyruvate metabolism/TCA Reactions: 1, 1
- Calvin cycle/Pentose phosphate pathway: 1, 1
- Translation: 1, 2
- Raffinose Metabolism: 1, 1
- Alternate Carbon source: 1, 1
- Oxidoreduction of electron transfer metabolites: 1, 1
- Thiamin Biosynthesis: 1, 1
- Peptidoglycan Metabolism: 1, 1

Biomass reaction Biomass reaction: 0.000223 10-Formyltetrahydrofolate + 0.513689 L-Alanine + 0.000223 S-Adenosyl-L-methionine + 0.295792 L-Arginine + 0.241055 L-Asparagine + 0.241055 L-Aspartate + 54.1248 ATP + 0.005205 Calcium + 0.005205 Chloride + 0.000576 Coenzyme A + 0.0001 Co2+ + 0.133508 CTP + 0.000709 Copper + 0.09158 L-Cysteine + 0.026166 DATP + 0.027017 DCTP + 0.027017 DGTP + 0.026166 DTTP + 0.000223 Flavin adenine dinucleotide oxidized + 0.006715 Fe2+ + 0.007808 Iron (Fe3+) + 0.26316 L-Glutamine + 0.26316 L-Glutamate + 0.612638 Glycine + 0.215096 GTP + 48.6015 H2O + 0.094738 L-Histidine + 0.290529 L-Isoleucine + 0.195193 Potassium + 0.450531 L-Leucine + 0.343161 L-Lysine + 0.153686 L-Methionine + 0.008675 Magnesium + 0.000223 5,10-Methylenetetrahydrofolate + 0.000691 Manganese + 0.0001 Menaquinol 8 + 0.001831 Nicotinamide adenine dinucleotide + 0.000447 Nicotinamide adenine dinucleotide phosphate + 0.185265 L-Phenylalanine + 0.221055 L-Proline + 0.000223 Pyridoxal 5'-phosphate + 0.000223 Riboflavin C17H20N4O6 + 0.215792 L-Serine + 0.004338 Sulfate + 0.000223 5,6,7,8-Tetrahydrofolate + 0.000223 Thiamine diphosphate + 0.253687 L-Threonine + 0.056843 L-Tryptophan + 0.137896 L-Tyrosine + 0.1 Undecaprenyl-diphospho-N-acetylmuramoyl-(N-acetylglucosamine)-L-ala-D-glu-meso-2,6-diaminopimeloyl-D-ala-D-ala + 0.144104 UTP + 0.423162 L-Valine + 0.000341 Zinc => 53.95 ADP + 53.95 H+ + 53.9457 Phosphate + 0.773903 Diphosphate